Purine metabolism in Frischella perrara
Subsystem of KBase model GCF_000807275.1, a genome-scale metabolic model of Frischella perrara. It holds 43 reactions and 31 genes.
The model file names no subsystems; reactions are grouped by the subsystem or pathway that their identifiers have in BiGG, VMH, KEGG or MetaCyc, so a group may be only a fragment of its pathway.

reaction | equation | compartment | EC | gene rule | PMID
rxn01358_c0: inosine:phosphate alpha-D-ribosyltransferase | Phosphate + Inosine <=> HYXN + Ribose 1-phosphate | cytosol | 2.4.2.1, 2.4.2.15 | FPB0191_RS08355 and FPB0191_RS07900 | -
rxn00836_c0: IMP:diphosphate phospho-D-ribosyltransferase | PRPP + HYXN => PPi + H+ + IMP | cytosol | 2.4.2.8 | FPB0191_RS03440 | -
rxn00838_c0: IMP:L-aspartate ligase (GDP-forming) | GTP + L-Aspartate + IMP => Phosphate + GDP + 2 H+ + Adenylosuccinate | cytosol | 6.3.4.4 | FPB0191_RS01435 | -
rxn00800_c0: N6-(1,2-dicarboxyethyl)AMP AMP-lyase (fumarate-forming) | Adenylosuccinate <=> AMP + Fumarate | cytosol | 4.3.2.2 | FPB0191_RS03675 | -
rxn03136_c0: 1-(5'-Phosphoribosyl)-5-amino-4-(N-succinocarboxamide)-imidazole AMP-lyase | SAICAR <=> H+ + Fumarate + AICAR | cytosol | 4.3.2.2 | FPB0191_RS03675 | -
rxn03137_c0: 10-Formyltetrahydrofolate:5'-phosphoribosyl-5-amino-4-imidazolecarboxamide formyltransferase | 10-Formyltetrahydrofolate + AICAR <=> Tetrahydrofolate + FAICAR | cytosol | 2.1.2.3 | FPB0191_RS10150 | -
rxn03004_c0: 10-Formyltetrahydrofolate:5'-phosphoribosylglycinamide formyltransferase | 10-Formyltetrahydrofolate + GAR <=> H+ + Tetrahydrofolate + N-Formyl-GAR | cytosol | 2.1.2.2 | FPB0191_RS02420 | -
rxn03084_c0: 5'-Phosphoribosylformylglycinamide:L-glutamine amido-ligase (ADP-forming) | H2O + ATP + L-Glutamine + N-Formyl-GAR => ADP + Phosphate + L-Glutamate + H+ + 5'-Phosphoribosylformylglycinamidine | cytosol | 6.3.5.3 | FPB0191_RS01635 | -
rxn02937_c0: 2-(Formamido)-N1-(5-phosphoribosyl)acetamidine cyclo-ligase (ADP-forming) | ATP + 5'-Phosphoribosylformylglycinamidine <=> ADP + Phosphate + H+ + AIR | cytosol | 6.3.3.1 | FPB0191_RS02425 | -
rxn00832_c0: IMP 1,2-hydrolase (decyclizing) | H2O + IMP <=> FAICAR | cytosol | 2.1.2.3, 3.5.4.10 | FPB0191_RS10150 | -
rxn00834_c0: IMP:NAD+ oxidoreductase | H2O + NAD + IMP <=> NADH + H+ + XMP | cytosol | 1.1.1.205 | FPB0191_RS03540 | -
rxn00917_c0: Xanthosine-5'-phosphate:L-glutamine amido-ligase (AMP-forming) | H2O + ATP + L-Glutamine + XMP => PPi + AMP + L-Glutamate + 3 H+ + GMP | cytosol | 6.3.5.2 | - | -
rxn00239_c0: ATP:GMP phosphotransferase | ATP + H+ + GMP <=> ADP + GDP | cytosol | 2.7.4.8 | FPB0191_RS02175 | -
rxn01985_c0: Deoxyinosine:orthophosphate ribosyltransferase | Phosphate + Deoxyinosine <=> HYXN + deoxyribose-1-phosphate | cytosol | 2.4.2.1, 2.4.2.4 | FPB0191_RS08355 and FPB0191_RS07900 | -
rxn01859_c0: Deoxyadenosine:orthophosphate ribosyltransferase | Phosphate + Deoxyadenosine <=> Adenine + deoxyribose-1-phosphate | cytosol | 2.4.2.1 | FPB0191_RS08355 and FPB0191_RS07900 | -
rxn00926_c0: Adenine aminohydrolase | H2O + H+ + Adenine => NH3 + HYXN | cytosol | 3.5.4.2 | FPB0191_RS06785 and FPB0191_RS06780 | -
rxn00139_c0: AMP:diphosphate phospho-D-ribosyltransferase | PRPP + Adenine => PPi + AMP + H+ | cytosol | 2.4.2.7, 2.4.2.8 | FPB0191_RS06115 | -
rxn01138_c0: Adenosine:phosphate alpha-D-ribosyltransferase | Phosphate + Adenosine <=> Adenine + Ribose 1-phosphate | cytosol | 2.4.2.1 | FPB0191_RS08355 and FPB0191_RS07900 | -
rxn01548_c0: guanosine:phosphate alpha-D-ribosyltransferase | Phosphate + Guanosine <=> Guanine + Ribose 1-phosphate | cytosol | 2.4.2.1, 2.4.2.15 | FPB0191_RS08355 and FPB0191_RS07900 | -
rxn00915_c0: GMP:diphosphate 5-phospho-alpha-D-ribosyltransferase | PRPP + Guanine => PPi + H+ + GMP | cytosol | 2.4.2.22, 2.4.2.7, 2.4.2.8 | FPB0191_RS03440 or FPB0191_RS06685 | -
rxn01446_c0: Deoxyguanosine:orthophosphate ribosyltransferase | Phosphate + Deoxyguanosine <=> Guanine + deoxyribose-1-phosphate | cytosol | 2.4.2.1, 2.4.2.4 | FPB0191_RS08355 and FPB0191_RS07900 | -
rxn01649_c0: Xanthosine:orthophosphate ribosyltransferase | Phosphate + Xanthosine <=> XAN + Ribose 1-phosphate | cytosol | 2.4.2.-, 2.4.2.1 | FPB0191_RS08355 and FPB0191_RS07900 | -
rxn01544_c0: XMP:pyrophosphate phosphoribosyltransferase | PRPP + XAN => PPi + H+ + XMP | cytosol | 2.4.2.22, 2.4.2.8 | FPB0191_RS03440 or FPB0191_RS06685 | -
rxn00242_c0: guanosine-3',5'-bis(diphosphate) 3'-diphosphohydrolase | H2O + Guanosine 3',5'-bis(diphosphate) => PPi + GDP | cytosol | 3.1.7.2 | FPB0191_RS02165 | -
rxn00097_c0: ATP:AMP phosphotransferase | ATP + AMP + H+ <=> 2 ADP | cytosol | 2.7.4.3 | FPB0191_RS10395 | -
rxn02938_c0: 1-(5-Phospho-D-ribosyl)-5-amino-4-imidazolecarboxylate carboxy-lyase | H+ + 5'-Phosphoribosyl-4-carboxy-5-aminoimidazole => CO2 + AIR | cytosol | 4.1.1.21 | (FPB0191_RS07645 and FPB0191_RS07650) or FPB0191_RS07645 or FPB0191_RS07650 | -
rxn05234_c0: 2'-Deoxyguanosine 5'-triphosphate:oxydized-thioredoxin 2'-oxidoreductase | GTP + trdrd => H2O + dGTP + trdox | cytosol | 1.17.4.2 | FPB0191_RS02105 | -
rxn04457_c0: rxn04457 | 5-Hydroxy-2-oxo-4-ureido-2,5-dihydro-1H-imidazole-5-carboxylate => CO2 + (R)-Allantoin | cytosol | - | - | -
rxn00790_c0: 5-phosphoribosylamine:diphosphate phospho-alpha-D-ribosyltransferase (glutamate-amidating) | H2O + L-Glutamine + PRPP => PPi + L-Glutamate + H+ + 5-Phosphoribosylamine | cytosol | 2.4.2.14 | FPB0191_RS09925 | -
rxn02895_c0: 5-Phospho-D-ribosylamine:glycine ligase (ADP-forming) | ATP + Glycine + 5-Phosphoribosylamine => ADP + Phosphate + H+ + GAR | cytosol | 6.3.4.13 | FPB0191_RS10155 | -
rxn00095_c0: P1,P4-bis(5'-adenosyl)-tetraphosphate nucleotidebisphosphohydrolase | H2O + AppppA => 2 ADP | cytosol | 3.6.1.41 | FPB0191_RS06865 | -
rxn01509_c0: ATP:(d)GMP phosphotransferase | ATP + H+ + dGMP <=> ADP + dGDP | cytosol | 2.7.4.12, 2.7.4.8 | FPB0191_RS02175 | -
rxn03147_c0: 1-(5-Phosphoribosyl)-5-amino-4-carboxyimidazole:L-aspartate ligase (ADP-forming) | ATP + L-Aspartate + 5'-Phosphoribosyl-4-carboxy-5-aminoimidazole => ADP + Phosphate + H+ + SAICAR | cytosol | 6.3.2.6 | FPB0191_RS04190 | -
rxn00775_c0: ADPribose ribophosphohydrolase | H2O + ADPribose => AMP + 2 H+ + ribose-5-phosphate | cytosol | 3.6.1.-, 3.6.1.13, 3.6.1.21 | FPB0191_RS07485 | -
rxn05231_c0: 2'-Deoxyadenosine 5'-diphosphate:oxidized-thioredoxin 2'-oxidoreductase | ADP + trdrd => H2O + dADP + trdox | cytosol | 1.17.4.1 | FPB0191_RS09010 or FPB0191_RS09005 | -
rxn01127_c0: ATP:dAMP phosphotransferase | ATP + H+ + dAMP <=> ADP + dADP | cytosol | 2.7.4.11, 2.7.4.3 | FPB0191_RS10395 | -
rxn00303_c0: ATP:GTP 3'-diphosphotransferase | ATP + GTP <=> AMP + 2 H+ + Guanosine 5'-triphosphate,3'-diphosphate | cytosol | 2.7.6.5 | FPB0191_RS11360 or FPB0191_RS02165 | -
rxn00065_c0: ATP diphosphate-lyase (cyclizing; 3',5'-cyclic-AMP-forming) | ATP => PPi + H+ + cAMP | cytosol | 4.6.1.1 | (FPB0191_RS11755 and FPB0191_RS07865) or (FPB0191_RS11755 and FPB0191_RS07865) | -
rxn02521_c0: 2',3'-Cyclic AMP 3'-nucleotidohydrolase | H2O + 2',3'-Cyclic AMP => H+ + 3'-AMP | cytosol | 3.1.4.16 | FPB0191_RS08215 | -
rxn03483_c0: 2',3'-Cyclic GMP 3'-nucleotidohydrolase | H2O + 2',3'-Cyclic GMP => H+ + Gp | cytosol | 3.1.4.16 | FPB0191_RS08215 | -
rxn05233_c0: 2'-Deoxyguanosine 5'-diphosphate:oxidized-thioredoxin 2'-oxidoreductase | GDP + trdrd => H2O + dGDP + trdox | cytosol | 1.17.4.1 | FPB0191_RS09010 or FPB0191_RS09005 | -
rxn05232_c0: 2'-Deoxyadenosine 5'-triphosphate:oxydized-thioredoxin 2'-oxidoreductase | ATP + trdrd => H2O + dATP + trdox | cytosol | 1.17.4.2 | FPB0191_RS02105 | -
rxn00379_c0: ATP:sulfate adenylyltransferase | ATP + Sulfate => PPi + APS | cytosol | 2.7.7.4 | - | -